MetaCyc:S-adenosyl-L-methionine salvage II in an organism or community that the file does not name
Subsystem of Model Exported from COBRA Toolbox (emilpaulitz/PCM), a genome-scale metabolic model of an organism or community that the file does not name. It holds 3 reactions and 1 gene.

reaction | equation | compartment | EC | gene rule | PMID
S-adenosyl-L-homocysteine hydrolase | H2O, water + Adenosylhomocysteine => Homocysteine + Adenosine | chloroplast | 3.13.2.1 | - | -
5-Methyltetrahydropteroyltri-L-glutamate:L-homocysteine S-methyltransferase | Homocysteine + 5-Methyltetrahydropteroyltri-L-glutamate => L-Methionine + Tetrahydropteroyltri-L-glutamate | chloroplast | 2.1.1.14 | ATAre_6_5G28430 | -
ATP:L-methionine S-adenosyltransferase | H2O, water + Adenosine 5-triphosphate + L-Methionine => Orthophosphate + Diphosphate, Pyrophosphate + S-Adenosylmethionine | chloroplast | 2.5.1.6 | - | -